Starch and sucrose metabolism in Cutibacterium acnes HL007PA1
Subsystem of AGORA2 Cutibacterium acnes HL007PA1, a genome-scale metabolic model of Cutibacterium acnes HL007PA1, version 2.01. It holds 15 reactions and 22 genes.

1. 1,4-beta-D-Glucan glucohydrolase, EC 3.2.1.21
   cellobiose + H2O → 2 D-glucose  (cytosol)
   Genes: HMPREF9616_RS02730 or WP_002520480.1

2. Maltose phosphorylase, EC 2.4.1.8
   Maltose + phosphate ⇌ beta D-Glucose 1-phosphate + D-glucose  (cytosol)
   Genes: HMPREF9616_RS02345 and HMPREF9616_RS02345

3. alpha,alpha-Trehalose:orthophosphate beta-D-glucosyltransferase, EC 2.4.1.64
   phosphate + Trehalose ⇌ beta D-Glucose 1-phosphate + D-glucose  (cytosol)
   Genes: HMPREF9616_RS02345 and HMPREF9616_RS02345

4. Sucrose:sucrose 1F-beta-D-fructosyltransferase
   2 Sucrose ⇌ 1F-beta-D-Fructosylsucrose + D-glucose  (cytosol)
   Genes: WP_002516151.1 or HMPREF9616_RS00150

5. glycogen phosphorylase
   Glycogen + phosphate → D-Glucose 1-phosphate  (cytosol)
   Genes: WP_002548083.1 or HMPREF9616_RS10430

6. 3 phospho D glyceroyl phosphate alpha D glucose 1 phosphate 6 phosphotransferase
   3-Phospho-D-glyceroyl phosphate + D-Glucose 1-phosphate ⇌ 3-Phospho-D-glycerate + Alpha-D-Glucose 1,6-bisphosphate  (cytosol)
   Genes: WP_002519750.1 or WP_015588616.1 or HMPREF9616_RS10365

7. alpha,alpha-trehalose-phosphate synthase (UDP-forming), EC 2.4.1.15
   D-Glucose 6-phosphate + UDPglucose → H+ + alpha,alpha-Trehalose 6-phosphate + UDP  (cytosol)
   Genes: HMPREF9616_RS03080

8. trehalose-phosphatase, EC 3.1.3.12
   H2O + alpha,alpha-Trehalose 6-phosphate → phosphate + Trehalose  (cytosol)
   Genes: HMPREF9616_RS03075

9. maltose trehalose isomerase, EC 5.4.99.16
   Trehalose ⇌ Maltose  (cytosol)
   Genes: (HMPREF9616_RS02320 or WP_002520507.1) or (WP_002520323.1 or HMPREF9616_RS04780)

10. Amylomaltase (maltotriose), EC 2.4.1.25
   Maltose + maltotriose → D-glucose + Maltotetraose  (cytosol)
   Genes: HMPREF9616_RS00140

11. Amylomaltase (maltotetraose), EC 2.4.1.25
   Maltose + Maltotetraose → D-glucose + maltopentaose  (cytosol)
   Genes: HMPREF9616_RS00140

12. Amylomaltase (maltopentaose), EC 2.4.1.25
   Maltose + maltopentaose → D-glucose + Maltohexaose  (cytosol)
   Genes: HMPREF9616_RS00140

13. Amylomaltase (maltohexaose), EC 2.4.1.25
   Maltose + Maltohexaose → D-glucose + maltoheptaose  (cytosol)
   Genes: HMPREF9616_RS00140

14. Alpha-Glucosidase, EC 3.2.1.20
   H2O + Maltose → 2 D-glucose  (cytosol)
   Genes: HMPREF9616_RS10900 or (HMPREF9616_RS06040 or WP_002520218.1)

15. Alpha, Alpha-Trehalase, EC 3.2.1.28
   H2O + Trehalose → 2 D-glucose  (cytosol)
   Genes: HMPREF9616_RS10895 or WP_002518535.1

Genes: HMPREF9616_RS00140, HMPREF9616_RS02730, WP_002520480.1, WP_002519750.1, WP_015588616.1, HMPREF9616_RS10365, WP_002548083.1, HMPREF9616_RS10430, HMPREF9616_RS10900, HMPREF9616_RS06040, WP_002520218.1, HMPREF9616_RS02345, HMPREF9616_RS02320, WP_002520507.1, WP_002520323.1, HMPREF9616_RS04780, WP_002516151.1, HMPREF9616_RS00150, HMPREF9616_RS03075, HMPREF9616_RS03080, HMPREF9616_RS10895, WP_002518535.1